One subsystem of iNovo_base_2022 (GLBRC/iNovo), a genome-scale metabolic model of an organism or community that the file does not name: 9 reactions and 5 genes.
The model file names no subsystems; reactions are grouped by the subsystem or pathway that their identifiers have in BiGG, VMH, KEGG or MetaCyc, so a group may be only a fragment of its pathway.

1. geranylgeranyl-diphosphate:geranylgeranyl-diphosphate geranylgeranyltransferase
   2 Geranylgeranyl diphosphate → Diphosphate + Prephytoene diphosphate  (cytosol)
   Genes: SARO_RS09080 or SARO_RS09590

2. prephytoene diphosphate:geranylgeranyl-diphosphate geranylgeranyltransferase
   Prephytoene diphosphate → Diphosphate + Phytoene  (cytosol)
   Genes: SARO_RS09080 or SARO_RS09590

3. 15-cis-phytoene:acceptor oxidoreductase2
   Phytoene + NAD+ → H+ + Phytofluene + NADH  (cytosol)
   Genes: SARO_RS09090

4. 15-cis-phytoene:acceptor oxidoreductase1
   Phytofluene + NAD+ → NADH + H+ + Carotene  (cytosol)
   Genes: SARO_RS09090

5. zeta-Carotene, hydrogen-donor:oxygen oxidoreductase
   Carotene + NADH + Oxygen + H+ → Neurosporene + 2 H2O + NAD+  (cytosol)
   Genes: SARO_RS09090

6. Neurosporene, hydrogen-donor:oxygen oxidoreductase
   Neurosporene + NADH + Oxygen + H+ → Lycopene + NAD+ + 2 H2O  (cytosol)
   Genes: SARO_RS09090

7. carotenoid beta-end group lyase1
   gamma-Carotene → beta-Carotene  (cytosol)
   Genes: SARO_RS09095

8. beta-carotene,reduced ferredoxin [iron-sulfur] cluster:oxygen 3-oxidoreductase
   beta-Carotene + 2 reduced ferredoxin + Oxygen + 2 H+ → beta-Cryptoxanthin + 2 oxidized ferredoxin + H2O  (cytosol)
   Genes: SARO_RS05825

9. beta-cryptoxanthin,reduced ferredoxin [iron-sulfur] cluster:oxygen 3-oxidoreductase
   beta-Cryptoxanthin + 2 reduced ferredoxin + 2 H+ + Oxygen → Zeaxanthin + 2 oxidized ferredoxin + H2O  (cytosol)
   Genes: SARO_RS05825

Subsystem: Carotenoid biosynthesis